1196163.3 (emmamglass/PATHGENN), a genome-scale metabolic model of Listeria monocytogenes serotype 1/2b str. 10-0810: subsystems with one or two reactions
The model file names no subsystems; reactions are grouped by the subsystem or pathway that their identifiers have in BiGG, VMH, KEGG or MetaCyc, so a group may be only a fragment of its pathway.
The model names genes by KEGG entries, such as mmr:Mmar10_2904. These are probably homologs, not this organism's own genes.

1. N-cyclohexylformamide hydro-lyase, EC 4.2.1.103
   N-Cyclohexylformamide + H+ <-> Cyclohexyl isocyanide + H2O  (cytosol)
   Genes: mmr:Mmar10_2904
2. epsilon-Caprolactone lactonohydrolase, EC 3.1.1.-, 3.1.1.17
   2-Oxepanone + H2O -> 6-Hydroxyhexanoate + H+  (cytosol)
   Genes: dsu:Dsui_1821 or lmoi:VV02_16325 or brc:BCCGELA001_30945
Subsystem: Caprolactam degradation

1. ATP:molybdopterin adenylyltransferase, EC 2.7.7.75
   Molybdopterin + ATP <-> 5'-O-{[({[(5aR,8R,9aR)-2-amino-4-oxo-6-sulfanyl-7-sulfido-3,5,5a,8,9a,10-hexahydro-4H-pyrano[3,2-g]pteridin-8-yl]methoxy}phosphinato)oxy]phosphinato}adenosine + PPi  (cytosol)
   Genes: lmc:Lm4b_01068 or rpne:NCTC8284_03738
2. Adenylyl-Molybdopterin:Molybdate Molybdate Transferase (Amp-Forming), EC 2.10.1.1
   Molybdate + H+ + 5'-O-{[({[(5aR,8R,9aR)-2-amino-4-oxo-6-sulfanyl-7-sulfido-3,5,5a,8,9a,10-hexahydro-4H-pyrano[3,2-g]pteridin-8-yl]methoxy}phosphinato)oxy]phosphinato}adenosine <-> Mo-molybdopterin + H2O + AMP  (cytosol)
   Genes: iva:Isova_2221 or lmot:LMOSLCC2540_1042 or aai:AARI_04680 or lxl:KDY119_02433 or dsh:Dshi_3284
Subsystem: molybdenum cofactor biosynthesis

1. 1-deoxy-1-imino-D-erythrose 4-phosphate synthase, EC 2.2.1.1
   Aminofructose 6-phosphate + ribose-5-phosphate <-> Iminoerythrose 4-phosphate + Sedoheptulose7-phosphate  (cytosol)
   Genes: apv:Apar_0129 or lmf:LMOf2365_2640 or lmf:LMOf2365_1054 or lmf:LMOf2365_0362 or lmf:LMOf2365_1323 or lmoz:LM1816_12417
2. rxn04447
   NAD + UDP-glucose <-> UDP-3-ketoglucose + NADH + H+  (cytosol)
   Genes: saq:Sare_1256
Subsystem: Biosynthesis of ansamycins

1. Transketolase, Putative, EC 2.2.1.1
   D-fructose-6-phosphate + Glyceraldehyde3-phosphate <-> D-Xylulose5-phosphate + D-Erythrose4-phosphate  (cytosol)
   Genes: apv:Apar_0129 or lmf:LMOf2365_2640 or lmf:LMOf2365_1054 or lmf:LMOf2365_0362 or lmf:LMOf2365_1323 or lmoz:LM1816_12417
2. Sedoheptulose 1,7-Bisphosphate D-Glyceraldehyde-3-Phosphate-Lyase, EC 4.1.2.-, 4.1.2.13
   Glycerone-phosphate + D-Erythrose4-phosphate <-> Sedoheptulose 1,7-bisphosphate  (cytosol)
   Genes: lmf:LMOf2365_2167 or lmf:LMOf2365_2168 or lmf:LMOf2365_0379
Subsystem: Carbon fixation in photosynthetic organisms

1. acetyl-CoA:demethylphosphinothricin N-acetyltransferase, EC 2.3.1.-, 2.3.1.183
   Demethylphosphinothricin + Acetyl-CoA <-> N-Adpt + CoA + H+  (cytosol)
   Genes: saly:E8E00_06170
Subsystem: Phosphonate and phosphinate metabolism

1. Phosphoenolpyruvate:glycerone phosphotransferase, EC 2.7.1.121
   Glycerone + Phosphoenolpyruvate -> Glycerone-phosphate + Pyruvate  (cytosol)
   Genes: lmf:LMOf2365_2676 or lmf:LMOf2365_2675 or lmf:LMOf2365_0367 or lmf:LMOf2365_0368 or tpro:Ga0080559_TMP3676 or labt:FIU93_29430 or stb:SGPB_0920 or ssm:Spirs_2699 or lmf:LMOf2365_0371 or cai:Caci_1098 or lmon:LMOSLCC2376_2590 or oan:Oant_4071
Subsystem: glycerol degradation V

1. (R)-Prunasin beta-D-glucohydrolase, EC 3.2.1.118
   H2O + (R)-Prunasin <-> Mandelonitrile + ALPHA-D-GLUCOSE  (cytosol)
   Genes: noa:BKM31_32915 or now:GBF35_11770 or lmf:LMOf2365_1753 or lmw:LMOSLCC2755_2805 or lmw:LMOSLCC2755_0369
2. amygdalin beta-glucosidase, EC 3.2.1.117
   (R)-Prunasin + ALPHA-D-GLUCOSE <-> (R)-Amygdalin + H2O  (cytosol)
   Genes: noa:BKM31_32915 or now:GBF35_11770 or lmf:LMOf2365_1753 or lmw:LMOSLCC2755_2805 or lmw:LMOSLCC2755_0369
Subsystem: Cyanoamino acid metabolism

1. Beta-D-Glucosyl-2-Coumarinate Glucohydrolase, EC 3.2.1.21
   beta-D-Glucosyl-2-coumarinate + H2O <-> 2-Coumarinate + beta-D-Glucose  (cytosol)
   Genes: noa:BKM31_32915 or now:GBF35_11770 or lmf:LMOf2365_1753 or lmw:LMOSLCC2755_2805 or lmw:LMOSLCC2755_0369
2. S-Adenosyl-L-Methionine:Caffeoyl-Coa 3-O-Methyltransferase, EC 2.1.1.104
   5-Hydroxyferuloyl-CoA + S-Adenosyl-L-methionine <-> Sinapoyl-CoA + S-Adenosyl-homocysteine + H+  (cytosol)
   Genes: bce:BC4378
Subsystem: Phenylpropanoid biosynthesis

1. rxn07573, EC 1.1.1.-
   3-Oxostearoyl-CoA + NADPH + H+ <-> 3-Hydroxystearoyl-CoA + NADP  (cytosol)
   Genes: lmn:LM5578_2009 or euu:ADJ67_02985 or msa:Mycsm_05052 or lmf:LMOf2365_1413 or spoa:EQM13_17665 or lmw:LMOSLCC2755_2836
Subsystem: Biosynthesis of unsaturated fatty acids

1. cis-3-Chloro-2-propene-1-ol:NAD+ oxidoreductase, EC 1.1.1.1
   cis-3-Chloro-2-propene-1-ol + NAD <-> cis-3-Chloroallyl aldehyde + NADH + H+  (cytosol)
   Genes: lmf:LMOf2365_1656 or reh:H16_B1699 or btw:BF38_4662
2. Reduced Ferredoxin:Acetylene Oxidoreductase (Atp-Hydrolysing), EC 1.18.6.1
   Ethyne + H2O + ATP + H+ + Reducedferredoxin <-> Ethylene + ADP + Phosphate + Oxidizedferredoxin  (cytosol)
   Genes: cad:Curi_c03680
Subsystem: Chloroalkane and chloroalkene degradation

1. Alcohol:Nad+ Oxidoreductase, EC 1.1.1.1
   (2-Naphthyl)methanol + NAD <-> 2-Naphthaldehyde + NADH + H+  (cytosol)
   Genes: lmf:LMOf2365_1656 or reh:H16_B1699 or btw:BF38_4662
2. 1-Hydroxymethylnaphthalene:Nad+ Oxidoreductase, EC 1.1.1.1
   1-Naphthalenemethanol + NAD <-> 1-Naphthaldehyde + NADH + H+  (cytosol)
   Genes: lmf:LMOf2365_1656 or reh:H16_B1699 or btw:BF38_4662
Subsystem: Naphthalene degradation

1. 3,4-Dihydroxyphenylglycolaldehyde Reductase, EC 1.1.1.1
   3,4-Dihydroxymandelaldehyde + NADH + H+ <-> 3,4-Dihydroxyphenylethyleneglycol + NAD  (cytosol)
   Genes: lmf:LMOf2365_1656 or reh:H16_B1699 or btw:BF38_4662
2. 3-Fumarylpyruvate Fumarylhydrolase, EC 3.7.1.-, 3.7.1.20, 3.7.1.5
   3-Fumarylpyruvate + H2O -> Pyruvate + H+ + Fumarate  (cytosol)
   Genes: siv:SSIL_3715
Subsystem: Tyrosine metabolism

1. glutarate-semialdehyde:NAD+ oxidoreductase, EC 1.2.1.20
   5-Oxopentanoate + H2O + NAD <-> Glutarate + NADH + 2 H+  (cytosol)
   Genes: lmc:Lm4b_00933
2. D-Lysine:2-oxocarboxylate aminotransferase, EC 2.6.1.21
   D-Lysine + 2-Oxo acid <-> 2-Oxo-6-aminocaproate + D-Amino acid  (cytosol)
   Genes: lmf:LMOf2365_1641
Subsystem: Lysine degradation

1. 4-amino-5-aminomethyl-2-methylpyrimidine aminohydrolase, EC 3.5.99.2
   NH3 + Toxopyrimidine -> (4-amino-2-methylpyrimidin-5-yl)methanaminium + H2O + H+  (cytosol)
   Genes: lmc:Lm4b_00334
Subsystem: base-degraded thiamine salvage

1. Propionate--Coa Ligase, EC 6.2.1.1, 6.2.1.17
   ATP + CoA + Propionate -> PPi + AMP + H+ + Propionyl-CoA  (cytosol)
   Genes: llm:llmg_0627 or lmf:LMOf2365_2700
Subsystem: beta-alanine biosynthesis II

1. Glutathione: 15-HPETE oxidoreductase, EC 1.11.1.9
   15(S)-HPETE + 2 GSH -> Oxidized glutathione + 15(S)-HETE + H2O  (cytosol)
   Genes: lmf:LMOf2365_1004
2. Glutathione: 5-HPETE oxidoreductase, EC 1.11.1.9
   5(S)-HPETE + 2 GSH -> 5-HETE + H2O + Oxidized glutathione  (cytosol)
   Genes: lmf:LMOf2365_1004
Subsystem: Arachidonic acid metabolism

1. Glu-Trna(Gln):L-Glutamine Amido-Ligase(Adp-Forming), EC 6.3.5.7
   Glu-tRNA(Gln) + H2O + ATP + L-Glutamine <-> Gln-tRNA(Gln) + ADP + Phosphate + L-Glutamate + H+  (cytosol)
   Genes: lmo:lmo1756 or lmf:LMOf2365_1780 or lmf:LMOf2365_1779
2. Asp-tRNA(Asn):L-glutamine amido-ligase (ADP-forming), EC 6.3.5.6
   Asn-tRNA(Asn) + ADP + Phosphate + L-Glutamate + 2 H+ <-> Asp-tRNA(Asn) + H2O + ATP + L-Glutamine  (cytosol)
   Genes: lmo:lmo1756 or lmf:LMOf2365_1780 or lmf:LMOf2365_1779
Subsystem: Aminoacyl-tRNA biosynthesis

1. D-Arabinose-5-Phosphate Aldose-Ketose-Isomerase, EC 5.3.1.13
   D-Ribulose5-phosphate <-> D-Arabinose5-phosphate  (cytosol)
   Genes: lmf:LMOf2365_0531
Subsystem: superpathway of (Kdo)2-lipid A biosynthesis

1. Udp-N-Acetyl-D-Glucosamine:Undecaprenyl-Phosphate N-Acetyl-D-Glucosamine Phosphotransferase, EC 2.7.8.33
   UDP-N-acetylglucosamine + Undecaprenylphosphate <-> Undecaprenyl diphospho N-acetyl-glucosamine + UMP  (cytosol)
   Genes: lmf:LMOf2365_2492 or lmot:LMOSLCC2540_0958
Subsystem: enterobacterial common antigen biosynthesis

1. Atech2, EC 4.2.1.119, 4.2.1.17, 4.2.1.55
   3-Hydroxybutanoyl-CoA <-> H2O + Crotonyl-CoA  (cytosol)
   Genes: dex:HWD60_13890
Subsystem: unsaturated, even numbered fatty acid beta-oxidation

1. Pyruvate Dehydrogenase, EC 1.2.1.-, 1.2.1.M10, 1.2.4.1
   NAD + CoA + Pyruvate <-> NADH + CO2 + Acetyl-CoA  (cytosol)
   Genes: lmoe:BN418_1273 or lmf:LMOf2365_1075 or ppan:ESD82_08245 or lmf:LMOf2365_1073 or lmoq:LM6179_1372 or lmf:LMOf2365_1388
Subsystem: pyruvate fermentation to acetate and lactate I

1. 2-Oxoglutarate dehydrogenase complex, EC 1.2.1.M9, 1.2.4.2, 1.8.1.4
   NAD + CoA + 2-Oxoglutarate <-> Succinyl-CoA + NADH + CO2  (cytosol)
   Genes: lmoe:BN418_1273 or lmf:LMOf2365_1388
Subsystem: superpathway of cytosolic glycolysis (plants), pyruvate dehydrogenase and TCA cycle

1. R07385, EC 3.1.4.4
   Plasmenylethanolamine + H2O <-> 2-Acyl-1-(1-alkenyl)-sn-glycero-3-phosphate + H+ + Aminoethanol  (cytosol)
   Genes: pprf:DPRO_1097
2. Plasmenylethanolamine ethanolamine phosphohydrolase, EC 3.1.4.3
   H2O + Plasmenylethanolamine <-> 1-Alkenyl-2-acylglycerol + H+ + Phosphoethanolamine  (cytosol)
   Genes: lmoj:LM220_22335
Subsystem: Ether lipid metabolism

1. Sulfatide sulfohydrolase, EC 3.1.6.1, 3.1.6.8
   Sulfatide + H2O <-> Sulfate + Cerebroside + H+  (cytosol)
   Genes: vir:X953_15095
Subsystem: Sphingolipid metabolism

1. Propanoyl-Coa:Nadp+ 2-Oxidoreductase, Nucleus, EC 1.3.1.-, 1.3.1.84
   NADP + Propionyl-CoA <-> NADPH + H+ + Acrylyl-CoA  (cytosol)
   Genes: lmc:Lm4b_00789
Subsystem: Carbon fixation pathways in prokaryotes

1. R06113, EC 3.2.1.122, 3.2.1.93
   H2O + Trehalose 6-phosphate <-> beta-D-Glucose + beta-D-Glucose 6-phosphate  (cytosol)
   Genes: lmot:LMOSLCC2540_1305 or lmc:Lm4b_00878
Subsystem: trehalose degradation I (low osmolarity)

1. rxn07486, EC 2.7.1.69
   L-Ascorbate + Protein N-pros-phosphohistidine <-> L-Ascorbate 6-phosphate + Protein histidine  (cytosol)
   Genes: bcir:C2I06_15950 or lmoq:LM6179_0061 or lmf:LMOf2365_2623 or blh:BaLi_c05120 or lmt:LMRG_02194 or crn:CAR_c15250 or sga:GALLO_2114 or pih:UB51_09680 or bli:BL01774
Subsystem: Ascorbate and aldarate metabolism

1. 5-fluoromuconolactone lactonohydrolase, EC 3.1.1.45
   5-Fluoromuconolactone + H2O <-> F- + 2 H+ + Maleylacetate  (cytosol)
   Genes: chiz:HQ393_15120 or llu:AKJ09_01258
2. 4-fluoromuconolactone lactonohydrolase, EC 3.1.1.45
   4-Fluoromuconolactone + H2O <-> 2 H+ + F- + Maleylacetate  (cytosol)
   Genes: chiz:HQ393_15120 or llu:AKJ09_01258
Subsystem: Fluorobenzoate degradation

1. ATP:lipoate adenylyltransferase, EC 2.7.7.63
   (R)-Lipoic acid + ATP -> PPi + Lipoyl-AMP  (cytosol)
   Genes: lmc:Lm4b_00780 or lmc:Lm4b_00950 or plh:VT85_09320
2. rxn07585, EC 2.7.7.63
   Lipoyl-AMP + Apoprotein <-> Protein N6-(lipoyl)lysine + AMP + 2 H+  (cytosol)
   Genes: lmc:Lm4b_00780 or lmc:Lm4b_00950 or plh:VT85_09320
Subsystem: Lipoic acid metabolism

1. N-Acetyl-D-galactosaminyl-(N-acetylneuraminyl)-D-galactosyl-D- glucosylceramide N-acetylhexosaminohydrolase, EC 3.2.1.52
   GM2 + H2O <-> N-Acetyl-beta-D-galactosamine + GM3  (cytosol)
   Genes: pmuc:ING2E5A_2261
Subsystem: Glycosphingolipid biosynthesis - ganglio series

1. Udp-2,3-Bis(3-Hydroxytetradecanoyl)Glucosamine:2,3-Bis-(3-Hydroxytetradecanoyl)-Alpha-D-Glucosaminyl-1-Phosphate 2,3-Bis(3-Hydroxytetradecanoyl)-Glucosaminyltransferase, EC 2.4.1.182
   UDP-2,3-bis(3-hydroxytetradecanoyl)glucosamine + Lipid X <-> Lipid A disaccharide + UDP  (cytosol)
   Genes: bacc:BRDCF_p905
2. CTP:3-deoxy-D-manno-octulosonate cytidylyltransferase, EC 2.7.7.38
   KDO + CTP -> CMP-KDO + PPi + H+  (cytosol)
   Genes: lyj:FKV23_08795
Subsystem: Lipopolysaccharide biosynthesis

1. Carbonic acid hydro-lyase, EC 4.2.1.1
   H+ + H2CO3 <-> H2O + CO2  (cytosol)
   Genes: lmc:Lm4b_00826 or alg:AQULUS_11450 or asip:AQUSIP_11000
Subsystem: cyanate degradation

1. 2',7-dihydroxy-4',5'-methylenedioxyisoflavone reductase, EC 1.3.1.45
   Vestitone + NADP <-> 2'-Hydroformononetin + NADPH + 2 H+  (cytosol)
   Genes: vni:VIBNI_A1944
Subsystem: Isoflavonoid biosynthesis

1. Retinol Dehydrogenase, EC 1.1.1.1, 1.1.1.105
   Retinol + NAD <-> Retinal + NADH + H+  (cytosol)
   Genes: reh:H16_B1699 or btw:BF38_4662
Subsystem: Retinol metabolism

1. O3-Acetyl-L-serine acetate-lyase (adding hydrogen sulfide), EC 2.5.1.47
   O-Acetyl-L-serine + Selenide <-> Acetate + Selenocysteine  (cytosol)
   Genes: lmf:LMOf2365_0234
Subsystem: superpathway of seleno-compound metabolism

1. Hydroxymethylglutaryl Coa Synthase, Mitochondrial, EC 2.3.3.10, 4.1.3.5
   Acetoacetyl-CoA + H2O + Acetyl-CoA -> HMG-CoA + CoA + H+  (cytosol)
   Genes: lmf:LMOf2365_1434
Subsystem: Synthesis and degradation of ketone bodies

1. Androsta-1,4-Diene-3,17-Dione,Nadh:Oxygen Oxidoreductase (9Alpha-Hydroxylating), EC 1.14.13.142
   1,4-Androstadiene-3,17-dione + NADH + O2 + H+ -> 9alpha-Hydroxyandrosta-1,4-diene-3,17-dione + H2O + NAD  (cytosol)
   Genes: gmr:GmarT_59890
Subsystem: Steroid degradation

1. D-Arginine:2-oxoglutarate aminotransferase, EC 2.6.1.21
   D-Arginine + 2-Oxo acid <-> 2-Oxo-5-guanidinopentanoate + D-Amino acid  (cytosol)
   Genes: lmf:LMOf2365_1641
2. D-Ornithine:2-oxoglutarate aminotransferase, EC 2.6.1.21
   D-Ornithine + 2-Oxo acid <-> 2-Oxo-5-aminovalerate + D-Amino acid  (cytosol)
   Genes: lmf:LMOf2365_1641
Subsystem: D-Arginine and D-ornithine metabolism

1. Atp:3'-Dephospho-Coa 5-Triphosphoribosyltransferase, EC 2.4.2.52, 2.7.8.25
   ATP + Dephospho-CoA <-> 2'-(5''-triphosphoribosyl)-3'-dephospho-CoA + Adenine  (cytosol)
   Genes: auh:AWM75_07060
Subsystem: citrate lyase activation

1. Isochorismate pyruvate-hydrolase, EC 3.3.2.1
   H2O + Isochorismate <-> 2,3-Dihydroxy-2,3-dihydrobenzoate + Pyruvate  (cytosol)
   Genes: plul:FOB45_02180
Subsystem: Biosynthesis of siderophore group nonribosomal peptides

1. S-Adenosyl-L-Methionine:Dtdp-3-Amino-3,4,6-Trideoxy-Alpha-D-Glucopyranose 3-N,N-Dimethyltransferase, EC 2.1.1.234
   dTDP-3-amino-3,4,6-trideoxy-alpha-D-glucose + 2 S-Adenosyl-L-methionine -> dTDP-alpha-D-desosamine + 2 S-Adenosyl-homocysteine + 2 H+  (cytosol)
   Genes: acti:UA75_17810
Subsystem: Polyketide sugar unit biosynthesis

1. L-Aspartate-4-Semialdehyde Hydro-Lyase (Adding Pyruvate And Cyclizing), EC 4.2.1.52
   Pyruvate + L-Aspartate4-semialdehyde -> Dihydrodipicolinate + 2 H2O + H+  (cytosol)
Subsystem: L-lysine biosynthesis I

1. RXN-9458.ce
   2 Fe2+ [extracellular] -> 2 Fe2+ [cytosol]
Subsystem: iron reduction and absorption

1. Farnesyl Diphosphate:Isopentenyl Diphosphate Farnesyl Cistransferase, EC 2.5.1.-
   Isopentenyldiphosphate + Farnesyldiphosphate -> trans,trans,cis-Geranylgeranyl diphosphate + PPi + H+  (cytosol)
Subsystem: rubber biosynthesis

1. Udp-N-Acetyl-D-Mannosamine:N-Acetyl-Beta-D-Glucosaminyldiphosphoundecaprenol Beta-1,4-N-Acetylmannosaminyltransferase, EC 2.4.1.187
   Undecaprenyl diphospho N-acetyl-glucosamine + UDP-N-acetyl-D-mannosamine -> N-Acetyl-beta-D-mannosaminyl-1,4-N-acetyl-D- glucosaminyldiphosphoundecaprenol + UDP  (cytosol)
Subsystem: poly(ribitol phosphate) wall teichoic acid biosynthesis I (B. subtilis)

1. L-aspartate transport via diffusion (extracellular to periplasm)
   L-Aspartate [extracellular] -> L-Aspartate [cytosol]
2. L-alanine transport via diffusion (extracellular to periplasm)
   L-Alanine [extracellular] -> L-Alanine [cytosol]
Subsystem: C4 photosynthetic carbon assimilation cycle, NAD-ME type

1. L-Citrulline N5-carbamoyldihydrolase, EC 3.5.1.20
   H2O + 2 H+ + Citrulline -> CO2 + NH3 + Ornithine  (cytosol)
Subsystem: L-proline biosynthesis II (from arginine)

1. Formate-hydrogen lyase
   Formate + H+ -> CO2 + H2  (cytosol)
Subsystem: mixed acid fermentation